A KEGG organism pathway
Organism: Serratia sp. UGAL515B_01 (Prokaryotes > Bacteria > Enterobacteria > Serratia)
Projected from a reference pathway through KEGG orthologs, so not all of it need apply to this organism.
Only part of this genome's gene assignments is listed here.

Genes:
  gspD (OK023_14490): general secretion pathway protein D [K02453]
  gspE (OK023_14485): general secretion pathway protein E [K02454; EC 7.4.2.8]
  gspF (OK023_14480): general secretion pathway protein F [K02455]
  gspG (OK023_14475): general secretion pathway protein G [K02456]
  gspK (OK023_14455): general secretion pathway protein K [K02460]
  secE (OK023_00345): preprotein translocase subunit SecE [K03073]
  secF (OK023_13355): preprotein translocase subunit SecF [K03074]
  secG (OK023_00965): preprotein translocase subunit SecG [K03075]
  secY (OK023_15965): preprotein translocase subunit SecY [K03076]
  tatA (OK023_18990): sec-independent protein translocase protein TatA [K03116]
  tatC (OK023_19000): sec-independent protein translocase protein TatC [K03118]
  yajC (OK023_13365): preprotein translocase subunit YajC [K03210]
  yidC (OK023_17505): YidC/Oxa1 family membrane protein insertase [K03217]

Name of this pathway: Bacterial secretion system - Serratia sp. UGAL515B_01
KEGG pathway seru03070
Class: Environmental Information Processing > Membrane transport

Gram-negative bacteria secrete a wide range of proteins whose functions include biogenesis of organelles, such as pilli and flagella, nutrient acquisition, virulence, and efflux of drugs and other toxins. Six distinct secretion systems have been shown to mediate protein export through the inner and outer membranes of Gram-negative bacteria. These pathways are highly conserved throughout the Gram-negative bacterial species. In Gram-positive bacteria, secreted proteins are commonly translocated across the single membrane by the Sec pathway or the two-arginine (Tat) pathway.
